Microbial metabolism in diverse environments - Mammaliicoccus stepanovicii (part 2 of 2)
KEGG pathway sste01120
Organism: Mammaliicoccus stepanovicii (Prokaryotes > Bacteria > Bacilli > Mammaliicoccus)
Genes are placed on KEGG's reference pathway by orthology. The organism may not use every step.

Further reactions:
D-Fructose 6-phosphate <=> D-Fructose 1,6-bisphosphate. ATP + D-Fructose 6-phosphate <=> ADP + D-Fructose 1,6-bisphosphate (R00756, EC 2.7.1.11). Catalysed by 6-phosphofructokinase 1: pfkA (SAMEA4384403_1054).
Oxaloacetate <=> Phosphoenolpyruvate. ATP + Oxaloacetate <=> ADP + Phosphoenolpyruvate + CO2 (R00341, EC 4.1.1.49). Catalysed by phosphoenolpyruvate carboxykinase (ATP): pckA (SAMEA4384403_0937).
2-Oxo-2,3-dihydrofuran-5-acetate <=> 3-Oxoadipate. 2-Oxo-2,3-dihydrofuran-5-acetate + H2O <=> 3-Oxoadipate (R02991, EC 3.1.1.24). Catalysed by 3-oxoadipate enol-lactonase: pip (SAMEA4384403_2267).
Nitrate <=> Nitrite. Nitrate + Hydroquinone <=> Nitrite + Quinone + H2O (R09497, EC 1.7.5.1). Catalysed by nitrate reductase / nitrite oxidoreductase, alpha subunit: narG; nitrate reductase / nitrite oxidoreductase, beta subunit: narH; nitrate reductase gamma subunit: narI.
Thiosulfate <=> Tetrathionate. 2 Thiosulfate + Decylubiquinone <=> Tetrathionate + Decylubiquinol (R07177, EC 1.8.5.2). Catalysed by thiosulfate dehydrogenase (quinone) large subunit: SAMEA4384403_2219.
Acetaldehyde <=> Acetate. Acetaldehyde + NAD+ + H2O <=> Acetate + NADH + H+ (R00710, EC 1.2.1.3). Catalysed by aldehyde dehydrogenase (NAD+): SAMEA4384403_0632.
Acetaldehyde <=> Acetate. Acetaldehyde + NADP+ + H2O <=> Acetate + NADPH + H+ (R00711, EC 1.2.1.-). Catalysed by aldehyde dehydrogenase: aldA (SAMEA4384403_2133).
Glycolate <=> Glyoxylate. Glycolate + Oxygen <=> Glyoxylate + Hydrogen peroxide (R00475, EC 1.1.3.15). Catalysed by glycolate dehydrogenase FAD-linked subunit: SAMEA4384403_0148; glycolate dehydrogenase iron-sulfur subunit: lutA_1 (SAMEA4384403_0149).
Glycolate <=> Glyoxylate. Glycolate + Acceptor <=> Glyoxylate + Reduced acceptor (R00476, EC 1.1.99.14). Catalysed by glycolate dehydrogenase FAD-linked subunit: SAMEA4384403_0148; glycolate dehydrogenase iron-sulfur subunit: lutA_1.
Glycolate <=> Glyoxylate. Glycolate + NAD+ <=> Glyoxylate + NADH + H+ (R00717, EC 1.1.1.26). Catalysed by glyoxylate reductase: ghrB_2.
Pyruvate <=> Phosphoenolpyruvate. ATP + Pyruvate <=> ADP + Phosphoenolpyruvate (R00200, EC 2.7.1.40). Catalysed by pyruvate kinase: pyk (SAMEA4384403_1055).
Pyruvate <=> Acetyl-CoA. Pyruvate + CoA + NAD+ <=> Acetyl-CoA + CO2 + NADH + H+ (R00209, EC 1.2.1.104). Catalysed by pyruvate dehydrogenase E1 component subunit alpha: pdhA (SAMEA4384403_1731); pyruvate dehydrogenase E1 component subunit beta: pdhB (SAMEA4384403_1730); dihydrolipoyl dehydrogenase: SAMEA4384403_1262, pdhD (SAMEA4384403_1728); pyruvate dehydrogenase E2 component (dihydrolipoyllysine-residue acetyltransferase): pdhC_2 (SAMEA4384403_1729).
Pyruvate <=> Acetyl-CoA. Acetyl-CoA + Formate <=> CoA + Pyruvate (R00212, EC 2.3.1.54). Catalysed by formate C-acetyltransferase: pflB (SAMEA4384403_0066).
Succinate semialdehyde <=> Succinate. Succinate semialdehyde + NAD+ + H2O <=> Succinate + NADH + H+ (R00713, EC 1.2.1.16). Catalysed by succinate-semialdehyde dehydrogenase / glutarate-semialdehyde dehydrogenase: gabD_1, gabD_2.
Succinate semialdehyde <=> Succinate. Succinate semialdehyde + NADP+ + H2O <=> Succinate + NADPH + H+ (R00714, EC 1.2.1.16, 1.2.1.79). Catalysed by succinate-semialdehyde dehydrogenase / glutarate-semialdehyde dehydrogenase: gabD_1, gabD_2.
L-Glutamate <=> L-Glutamine. 2 L-Glutamate + NADP+ <=> L-Glutamine + 2-Oxoglutarate + NADPH + H+ (R00114, EC 1.4.1.13). Catalysed by glutamate synthase (NADPH) large chain: gltB_2; glutamate synthase (NADPH) small chain: gltD.
L-Glutamate <=> 2-Oxoglutarate. L-Glutamate + NAD+ + H2O <=> 2-Oxoglutarate + Ammonia + NADH + H+ (R00243, EC 1.4.1.2). Catalysed by glutamate dehydrogenase: gluD (SAMEA4384403_1901).
2-Oxoglutarate <=> Succinyl-CoA. 2-Oxoglutarate + CoA + NAD+ <=> Succinyl-CoA + CO2 + NADH + H+ (R08549, EC 1.2.1.105). Catalysed by 2-oxoglutarate dehydrogenase E1 component: sucA (SAMEA4384403_1363); dihydrolipoyl dehydrogenase: SAMEA4384403_1262, pdhD; 2-oxoglutarate dehydrogenase E2 component (dihydrolipoamide succinyltransferase): odhB (SAMEA4384403_1364).
4-Aminobutanoate <=> Succinate semialdehyde. 4-Aminobutanoate + 2-Oxoglutarate <=> Succinate semialdehyde + L-Glutamate (R01648, EC 2.6.1.19). Catalysed by 4-aminobutyrate aminotransferase / (S)-3-amino-2-methylpropionate transaminase / 5-aminovalerate transaminase: gabT.
L-Glutamyl-tRNA(Glu) <=> (S)-4-Amino-5-oxopentanoate. L-Glutamyl-tRNA(Glu) + NADPH + H+ <=> (S)-4-Amino-5-oxopentanoate + tRNA(Glu) + NADP+ (R04109, EC 1.2.1.70). Catalysed by glutamyl-tRNA reductase: hemA (SAMEA4384403_1082).
(S)-4-Amino-5-oxopentanoate <=> 5-Aminolevulinate. 5-Aminolevulinate <=> (S)-4-Amino-5-oxopentanoate (R02272, EC 5.4.3.8). Catalysed by glutamate-1-semialdehyde 2,1-aminomutase: gsaB (SAMEA4384403_0835), hemL (SAMEA4384403_1087).
5-Aminolevulinate <=> Porphobilinogen. 2 5-Aminolevulinate <=> Porphobilinogen + 2 H2O (R00036, EC 4.2.1.24). Catalysed by porphobilinogen synthase: hemB (SAMEA4384403_1086).
Porphobilinogen <=> Hydroxymethylbilane. 4 Porphobilinogen + H2O <=> Hydroxymethylbilane + 4 Ammonia (R00084, EC 2.5.1.61). Catalysed by hydroxymethylbilane synthase: hemC (SAMEA4384403_1084).
Hydroxymethylbilane <=> Uroporphyrinogen III. Hydroxymethylbilane <=> Uroporphyrinogen III + H2O (R03165, EC 4.2.1.75). Catalysed by uroporphyrinogen-III synthase: SAMEA4384403_1085.
Uroporphyrinogen III <=> Precorrin 2. 2 S-Adenosyl-L-methionine + Uroporphyrinogen III <=> 2 S-Adenosyl-L-homocysteine + Precorrin 2 (R03194, EC 2.1.1.107). Catalysed by uroporphyrin-III C-methyltransferase: cysG_1 (SAMEA4384403_0188), cysG_2 (SAMEA4384403_0218).
3-Phospho-D-glycerate <=> 3-Phosphonooxypyruvate. 3-Phospho-D-glycerate + NAD+ <=> 3-Phosphonooxypyruvate + NADH + H+ (R01513, EC 1.1.1.95). Catalysed by D-3-phosphoglycerate dehydrogenase / 2-oxoglutarate reductase: serA (SAMEA4384403_1020).
D-Ribose 5-phosphate <=> 5-Phospho-alpha-D-ribose 1-diphosphate. ATP + D-Ribose 5-phosphate <=> AMP + 5-Phospho-alpha-D-ribose 1-diphosphate (R01049, EC 2.7.6.1). Catalysed by ribose-phosphate pyrophosphokinase: prs (SAMEA4384403_2377).
D-Lysine <=> 6-Amino-2-oxohexanoate. D-Lysine + 2-Oxo acid <=> 6-Amino-2-oxohexanoate + D-Amino acid (R02851, EC 2.6.1.21). Catalysed by D-alanine transaminase: dat (SAMEA4384403_0987).
L-Serine <=> O-Acetyl-L-serine. L-Serine + Acetyl-CoA <=> O-Acetyl-L-serine + CoA (R00586, EC 2.3.1.30). Catalysed by serine O-acetyltransferase: cysE (SAMEA4384403_2328).
Hydrogen sulfide + O-Acetyl-L-serine <=> Acetate + L-Cysteine. O-Acetyl-L-serine + Hydrogen sulfide <=> L-Cysteine + Acetate (R00897, EC 2.5.1.47). Catalysed by cysteine synthase: cysK (SAMEA4384403_2364).
L-Serine <=> 5,10-Methylenetetrahydromethanopterin. L-Serine + 5,6,7,8-Tetrahydromethanopterin <=> 5,10-Methylenetetrahydromethanopterin + Glycine + H2O (R09099, EC 2.1.2.1). Catalysed by glycine hydroxymethyltransferase: glyA.
2-Phospho-D-glycerate <=> 3-Phospho-D-glycerate (R01518, EC 5.4.2.11, 5.4.2.12). Catalysed by 2,3-bisphosphoglycerate-dependent phosphoglycerate mutase: pgm_1 (SAMEA4384403_0291); 2,3-bisphosphoglycerate-independent phosphoglycerate mutase: pgm_2 (SAMEA4384403_2035).
alpha-D-Glucose 6-phosphate <=> beta-D-Fructose 6-phosphate (R02740, EC 5.3.1.9). Catalysed by glucose-6-phosphate isomerase: pgi.
Formate <=> CO2. Formate + NAD+ <=> H+ + CO2 + NADH (R00519, EC 1.17.1.9). Catalysed by formate dehydrogenase major subunit: fdhA (SAMEA4384403_0450).
2,3-Dihydroxytoluene <=> 2-Hydroxy-6-keto-2,4-heptadienoate. 2,3-Dihydroxytoluene + Oxygen <=> 2-Hydroxy-6-keto-2,4-heptadienoate (R04089, EC 1.13.11.2). Catalysed by catechol 2,3-dioxygenase: catE.
D-Gluconic acid <=> 6-Phospho-D-gluconate. ATP + D-Gluconic acid <=> ADP + 6-Phospho-D-gluconate (R01737, EC 2.7.1.12). Catalysed by gluconokinase: lsrK (SAMEA4384403_0738).
L-Aspartate 4-semialdehyde <=> (2S,4S)-4-Hydroxy-2,3,4,5-tetrahydrodipicolinate. L-Aspartate 4-semialdehyde + Pyruvate <=> (2S,4S)-4-Hydroxy-2,3,4,5-tetrahydrodipicolinate + H2O (R10147, EC 4.3.3.7). Catalysed by 4-hydroxy-tetrahydrodipicolinate synthase: dapA (SAMEA4384403_1381).
3-Hydroxypimeloyl-CoA <=> 3-Oxopimeloyl-CoA. 3-Hydroxypimeloyl-CoA + NAD+ <=> 3-Oxopimeloyl-CoA + NADH + H+ (R05305, EC 1.1.1.35). Catalysed by 3-hydroxyacyl-CoA dehydrogenase: SAMEA4384403_0205.
3-Oxopimeloyl-CoA <=> Glutaryl-CoA. 3-Oxopimeloyl-CoA + CoA <=> Glutaryl-CoA + Acetyl-CoA (R05586, EC 2.3.1.16). Catalysed by acetyl-CoA acyltransferase: thlA.
(S)-Allantoin <=> Allantoate. (S)-Allantoin + H2O <=> Allantoate (R02425, EC 3.5.2.5). Catalysed by allantoinase: allB (SAMEA4384403_0157).
Urea <=> HCO3- + Ammonia. Urea + 2 H2O <=> HCO3- + 2 Ammonia (R13420, EC 3.5.1.5). Catalysed by urease subunit alpha: ureC (SAMEA4384403_0099); urease subunit beta: ureB (SAMEA4384403_0098); urease subunit gamma: ureA (SAMEA4384403_0097).
Ammonia <=> L-Glutamine. ATP + L-Glutamate + Ammonia <=> ADP + Orthophosphate + L-Glutamine (R00253, EC 6.3.1.2). Catalysed by glutamine synthetase: glnA (SAMEA4384403_1487).
(S)-Ureidoglycolate <=> Oxalureate. (S)-Ureidoglycolate + NAD+ <=> Oxalureate + NADH + H+ (R02935, EC 1.1.1.350). Catalysed by ureidoglycolate dehydrogenase (NAD+): allD_1 (SAMEA4384403_0162), allD_2 (SAMEA4384403_0163).
(S)-Ureidoglycolate <=> Oxalureate. (S)-Ureidoglycolate + NADP+ <=> Oxalureate + NADPH + H+ (R02936, EC 1.1.1.154). Catalysed by ureidoglycolate dehydrogenase (NAD+): allD_1, allD_2.
Allantoate <=> (S)-Ureidoglycine. Allantoate + H2O <=> (S)-Ureidoglycine + Ammonia + CO2 (R02423, EC 3.5.3.9). Catalysed by allantoate deiminase: allC (SAMEA4384403_0160).
(S)-Ureidoglycine <=> (S)-Ureidoglycolate. (S)-Ureidoglycine + H2O <=> (S)-Ureidoglycolate + Ammonia (R05554, EC 3.5.3.26). Catalysed by (S)-ureidoglycine aminohydrolase: ylbA (SAMEA4384403_0161).
3'-Phosphoadenylyl sulfate <=> Adenylyl sulfate. 3'-Phosphoadenylyl sulfate + H2O <=> Adenylyl sulfate + Orthophosphate (R00508, EC 3.1.3.7). Catalysed by bifunctional oligoribonuclease and PAP phosphatase NrnA: nrnA (SAMEA4384403_1048).
O-Succinyl-L-homoserine + Hydrogen sulfide <=> L-Homocysteine + Succinate (R01288, EC 2.5.1.48). Catalysed by cystathionine gamma-synthase: metI_2 (SAMEA4384403_2479).
Carbamoyl phosphate <=> Ammonia + CO2. ATP + Ammonia + HCO3- <=> ADP + Carbamoyl phosphate + H2O (R00150, EC 2.7.2.2). Catalysed by carbamate kinase: arcC (SAMEA4384403_0167).
D-Glucose 1-phosphate <=> UDP-glucose. UTP + D-Glucose 1-phosphate <=> Diphosphate + UDP-glucose (R00289, EC 2.7.7.9). Catalysed by UTP--glucose-1-phosphate uridylyltransferase: galU (SAMEA4384403_1796).
(R)-Lactate <=> Pyruvate. (R)-Lactate + NAD+ <=> Pyruvate + NADH + H+ (R00704, EC 1.1.1.28). Catalysed by D-lactate dehydrogenase: ldhD (SAMEA4384403_0878).
Ethanol <=> Acetaldehyde. Ethanol + NAD+ <=> Acetaldehyde + NADH + H+ (R00754, EC 1.1.1.1). Catalysed by alcohol dehydrogenase, propanol-preferring: adh1 (SAMEA4384403_0271).
D-Fructose 1-phosphate <=> Glycerone phosphate. D-Fructose 1-phosphate <=> Glycerone phosphate + D-Glyceraldehyde (R02568, EC 4.1.2.13). Catalysed by fructose-bisphosphate aldolase, class I: fda; fructose-bisphosphate aldolase, class II: fba.
alpha-D-Glucose <=> beta-D-Glucose (R01602, EC 5.1.3.3). Catalysed by aldose 1-epimerase: galM (SAMEA4384403_2248).
beta-D-Glucose <=> D-Glucono-1,5-lactone. beta-D-Glucose + NAD+ <=> D-Glucono-1,5-lactone + NADH + H+ (R01520, EC 1.1.1.47). Catalysed by glucose 1-dehydrogenase: SAMEA4384403_0520.
beta-D-Glucose <=> D-Glucono-1,5-lactone. beta-D-Glucose + NADP+ <=> D-Glucono-1,5-lactone + NADPH + H+ (R01521, EC 1.1.1.47). Catalysed by glucose 1-dehydrogenase: SAMEA4384403_0520.
beta-D-Glucose <=> beta-D-Glucose 6-phosphate. ATP + beta-D-Glucose <=> ADP + beta-D-Glucose 6-phosphate (R01600, EC 2.7.1.2). Catalysed by glucokinase: glcA_2 (SAMEA4384403_1224).
alpha-D-Glucose <=> alpha-D-Glucose 6-phosphate. ATP + alpha-D-Glucose <=> ADP + alpha-D-Glucose 6-phosphate (R01786, EC 2.7.1.2). Catalysed by glucokinase: glcA_2.
D-Glucose 1-phosphate <=> alpha-D-Glucose 6-phosphate (R00959, EC 5.4.2.2). Catalysed by phosphoglucomutase: pgcA (SAMEA4384403_1795).
Benzoyl phosphate <=> Benzoate. Benzoyl phosphate + H2O <=> Benzoate + Orthophosphate (R01421, EC 3.6.1.7). Catalysed by acylphosphatase: acyP (SAMEA4384403_1372).
L-Homoserine <=> O-Phospho-L-homoserine. ATP + L-Homoserine <=> ADP + O-Phospho-L-homoserine (R01771, EC 2.7.1.39). Catalysed by homoserine kinase: thrB (SAMEA4384403_1460).
O-Phospho-L-homoserine <=> L-Threonine. O-Phospho-L-homoserine + H2O <=> L-Threonine + Orthophosphate (R01466, EC 4.2.3.1). Catalysed by threonine synthase: thrC (SAMEA4384403_1461).
L-Homoserine <=> L-Aspartate 4-semialdehyde. L-Homoserine + NAD+ <=> L-Aspartate 4-semialdehyde + NADH + H+ (R01773, EC 1.1.1.3). Catalysed by homoserine dehydrogenase: hom (SAMEA4384403_1462).
L-Homoserine <=> L-Aspartate 4-semialdehyde. L-Homoserine + NADP+ <=> L-Aspartate 4-semialdehyde + NADPH + H+ (R01775, EC 1.1.1.3). Catalysed by homoserine dehydrogenase: hom.
L-Homoserine <=> O-Succinyl-L-homoserine. Succinyl-CoA + L-Homoserine <=> CoA + O-Succinyl-L-homoserine (R01777, EC 2.3.1.46). Catalysed by homoserine O-acetyltransferase/O-succinyltransferase: metX (SAMEA4384403_0024).
(S)-Lactate <=> Pyruvate. (S)-Lactate + NAD+ <=> Pyruvate + NADH + H+ (R00703, EC 1.1.1.27). Catalysed by L-lactate dehydrogenase: lctE (SAMEA4384403_0325).
N-Succinyl-LL-2,6-diaminoheptanedioate <=> LL-2,6-Diaminoheptanedioate. N-Succinyl-LL-2,6-diaminoheptanedioate + H2O <=> Succinate + LL-2,6-Diaminoheptanedioate (R02734, EC 3.5.1.18). Catalysed by succinyl-diaminopimelate desuccinylase: SAMEA4384403_0986.
meso-2,6-Diaminoheptanedioate <=> L-Lysine. meso-2,6-Diaminoheptanedioate <=> L-Lysine + CO2 (R00451, EC 4.1.1.20). Catalysed by diaminopimelate decarboxylase: lysA_2 (SAMEA4384403_1376).
Oxamate + Carbamoyl phosphate <=> Oxalureate. Carbamoyl phosphate + Oxamate <=> Orthophosphate + Oxalureate (R02937, EC 2.1.3.5). Catalysed by oxamate carbamoyltransferase subunit AllF: fdrA (SAMEA4384403_0164).
D-Fructose <=> D-Fructose 1-phosphate. Protein N(pi)-phospho-L-histidine + D-Fructose <=> Protein histidine + D-Fructose 1-phosphate (R03232, EC 2.7.1.202). Catalysed by fructose PTS system EIIBC or EIIC component: fruA_2 (SAMEA4384403_2116).
D-Allose 6-phosphate <=> D-Allulose 6-phosphate (R09030, EC 5.3.1.6). Catalysed by ribose 5-phosphate isomerase B: rpiB_1, rpiB_2.
7-Methyl-3-oxo-6-octenoyl-CoA <=> 5-Methylhex-4-enoyl-CoA + Acetyl-CoA. 7-Methyl-3-oxo-6-octenoyl-CoA + CoA <=> 5-Methylhex-4-enoyl-CoA + Acetyl-CoA (R08091, EC 2.3.1.16). Catalysed by acetyl-CoA acyltransferase: thlA.
5-Methyl-3-oxo-4-hexenoyl-CoA <=> 3-Methylcrotonyl-CoA. 5-Methyl-3-oxo-4-hexenoyl-CoA + CoA <=> 3-Methylcrotonyl-CoA + Acetyl-CoA (R08095, EC 2.3.1.16). Catalysed by acetyl-CoA acyltransferase: thlA.
2,3,4,5-Tetrahydrodipicolinate <=> (2S,4S)-4-Hydroxy-2,3,4,5-tetrahydrodipicolinate. 2,3,4,5-Tetrahydrodipicolinate + NAD+ + H2O <=> (2S,4S)-4-Hydroxy-2,3,4,5-tetrahydrodipicolinate + NADH + H+ (R04198, EC 1.17.1.8). Catalysed by 4-hydroxy-tetrahydrodipicolinate reductase: dapB (SAMEA4384403_1380).
2,3,4,5-Tetrahydrodipicolinate <=> (2S,4S)-4-Hydroxy-2,3,4,5-tetrahydrodipicolinate. 2,3,4,5-Tetrahydrodipicolinate + NADP+ + H2O <=> (2S,4S)-4-Hydroxy-2,3,4,5-tetrahydrodipicolinate + NADPH + H+ (R04199, EC 1.17.1.8). Catalysed by 4-hydroxy-tetrahydrodipicolinate reductase: dapB.
3-Sulfocatechol <=> 2-Hydroxymuconate. 3-Sulfocatechol + Oxygen + H2O <=> 2-Hydroxymuconate + Sulfite (R07795, EC 1.13.11.2). Catalysed by catechol 2,3-dioxygenase: catE.
Chloroacetaldehyde <=> Chloroacetic acid. Chloroacetaldehyde + NAD+ + H2O <=> Chloroacetic acid + NADH + H+ (R05286, EC 1.2.1.3). Catalysed by aldehyde dehydrogenase (NAD+): SAMEA4384403_0632.
Chloroacetic acid <=> Glycolate. Chloroacetic acid + H2O <=> Glycolate + Hydrochloric acid (R05287, EC 3.8.1.2). Catalysed by 2-haloacid dehalogenase: yfnB (SAMEA4384403_0568).
trans-3-Chloro-2-propene-1-ol <=> trans-3-Chloroallyl aldehyde. trans-3-Chloro-2-propene-1-ol + NAD+ <=> trans-3-Chloroallyl aldehyde + NADH + H+ (R05233, EC 1.1.1.1). Catalysed by alcohol dehydrogenase, propanol-preferring: adh1.
trans-3-Chloroallyl aldehyde <=> trans-3-Chloroacrylic acid. trans-3-Chloroallyl aldehyde + H2O <=> trans-3-Chloroacrylic acid + 2 H+ (R05237, EC 1.2.1.3). Catalysed by aldehyde dehydrogenase (NAD+): SAMEA4384403_0632.
cis-3-Chloro-2-propene-1-ol <=> cis-3-Chloroallyl aldehyde. cis-3-Chloro-2-propene-1-ol + NAD+ <=> cis-3-Chloroallyl aldehyde + NADH + H+ (R05234, EC 1.1.1.1). Catalysed by alcohol dehydrogenase, propanol-preferring: adh1.
cis-3-Chloroallyl aldehyde <=> cis-3-Chloroacrylic acid. cis-3-Chloroallyl aldehyde + H2O <=> cis-3-Chloroacrylic acid + 2 H+ (R05238, EC 1.2.1.3). Catalysed by aldehyde dehydrogenase (NAD+): SAMEA4384403_0632.
3-Vinylcatechol <=> 2-Hydroxy-6-oxoocta-2,4,7-trienoate. 3-Vinylcatechol + Oxygen <=> 2-Hydroxy-6-oxoocta-2,4,7-trienoate (R05404, EC 1.13.11.2). Catalysed by catechol 2,3-dioxygenase: catE.
Benzoylacetyl-CoA <=> Benzoyl-CoA. Benzoylacetyl-CoA + CoA <=> Benzoyl-CoA + Acetyl-CoA (R05506, EC 2.3.1.16). Catalysed by acetyl-CoA acyltransferase: thlA.
4-Chlorocatechol <=> 5-Chloro-2-hydroxymuconic semialdehyde. 4-Chlorocatechol + Oxygen <=> 5-Chloro-2-hydroxymuconic semialdehyde (R05406, EC 1.13.11.2). Catalysed by catechol 2,3-dioxygenase: catE.
Lactoyl-CoA <=> (S)-Lactate. Lactoyl-CoA + Acetate <=> (S)-Lactate + Acetyl-CoA (R05508, EC 2.8.3.1). Catalysed by propionate CoA-transferase: ctfA (SAMEA4384403_0202).
1-Hydroxymethylnaphthalene <=> 1-Naphthaldehyde. 1-Hydroxymethylnaphthalene + NAD+ <=> 1-Naphthaldehyde + NADH + H+ (R06917, EC 1.1.1.1). Catalysed by alcohol dehydrogenase, propanol-preferring: adh1.
(2-Naphthyl)methanol <=> 2-Naphthaldehyde. (2-Naphthyl)methanol + NAD+ <=> 2-Naphthaldehyde + NADH + H+ (R06927, EC 1.1.1.1). Catalysed by alcohol dehydrogenase, propanol-preferring: adh1.
scyllo-Inositol <=> 2,4,6/3,5-Pentahydroxycyclohexanone. scyllo-Inositol + NADP+ <=> 2,4,6/3,5-Pentahydroxycyclohexanone + NADPH + H+ (R09954, EC 1.1.1.-). Catalysed by scyllo-inositol 2-dehydrogenase (NADP+): yvaA (SAMEA4384403_0760).
3,24-Dioxocholest-4-en-26-oyl-CoA <=> 3-Oxochol-4-en-24-oyl-CoA. 3,24-Dioxocholest-4-en-26-oyl-CoA + CoA <=> 3-Oxochol-4-en-24-oyl-CoA + Propanoyl-CoA (R13467, EC 2.3.1.16). Catalysed by acetyl-CoA acyltransferase: thlA.
3,22-Dioxochol-4-en-24-oyl-CoA <=> 3-Oxopregnene-20-carboxyl-CoA. 3,22-Dioxochol-4-en-24-oyl-CoA + CoA <=> 3-Oxopregnene-20-carboxyl-CoA + Acetyl-CoA (R13471, EC 2.3.1.16). Catalysed by acetyl-CoA acyltransferase: thlA.
3-[(3aS,4S,5R,7aS)-5-Hydroxy-7a-methyl-1-oxooctahydro-1H-inden-4-yl]-3-oxopropanoyl-CoA <=> (3aS,4S,5R,7aS)-5-Hydroxy-7a-methyl-1-oxooctahydro-1H-indene-4-carboxyl-CoA + Acetyl-CoA. 3-[(3aS,4S,5R,7aS)-5-Hydroxy-7a-methyl-1-oxooctahydro-1H-inden-4-yl]-3-oxopropanoyl-CoA + CoA <=> (3aS,4S,5R,7aS)-5-Hydroxy-7a-methyl-1-oxooctahydro-1H-indene-4-carboxyl-CoA + Acetyl-CoA (R13479, EC 2.3.1.16). Catalysed by acetyl-CoA acyltransferase: thlA.
9-Carboxy-6-methyl-3,7-dioxononanoyl-CoA <=> 7-Carboxy-4-methyl-5-oxoheptanoyl-CoA. 9-Carboxy-6-methyl-3,7-dioxononanoyl-CoA + CoA <=> 7-Carboxy-4-methyl-5-oxoheptanoyl-CoA + Acetyl-CoA (R13483, EC 2.3.1.16). Catalysed by acetyl-CoA acyltransferase: thlA.

Modules complete in this genome:
Pentose phosphate pathway (Pentose phosphate cycle) (M00004)
Pentose phosphate pathway, oxidative phase, glucose-6P => ribulose-5P (M00006)
Pentose phosphate pathway, non-oxidative phase, fructose-6P => ribose-5P (M00007)
Assimilatory sulfate reduction, sulfate => H2S (M00176)
Ascorbate degradation, ascorbate => D-xylulose-5P (M00550)
Phosphate acetyltransferase-acetate kinase pathway, acetyl-CoA => acetate (M00579)
